Ubiquinone and other terpenoid-quinone biosynthesis in Haemophilus haemolyticus M21621
Subsystem of AGORA2 Haemophilus haemolyticus M21621, a genome-scale metabolic model of Haemophilus haemolyticus M21621, version 2.01. It holds 20 reactions and 9 genes.
Reactions are grouped by the subsystem they have in other AGORA2 strains.

reaction | equation | compartment | EC | gene rule | PMID
AMMQLT8: S-adenosylmethione:2-demthylmenaquinole methyltransferase (menaquinone 8) | 2-Demethylmenaquinol 8 + S-Adenosyl-L-methionine → S-Adenosyl-L-homocysteine + H+ + Menaquinol 8 | cytoplasm | 2.1.1.163 | - | -
PHYQS: 2-heptaprenyl-1,4-naphthoquinone methyltransferase (EC 2.1.1.163) | S-Adenosyl-L-methionine + Demethylphylloquinone ⇌ S-Adenosyl-L-homocysteine + H+ + phylloquinone | cytoplasm | 2.1.1.- | GGC_RS05870 | -
CHRPL: Chorismate pyruvate lyase | chorismate → 4-hydroxybenzoate + Pyruvate | cytoplasm | 4.1.3.40 | - | -
HBZOPT: Hydroxybenzoate octaprenyltransferase | 4-hydroxybenzoate + all-trans-Octaprenyl diphosphate → 3-Octaprenyl-4-hydroxybenzoate + Diphosphate | cytoplasm | 2.5.1.39 | - | -
OPHBDC: Octaprenyl-hydroxybenzoate decarboxylase | 3-Octaprenyl-4-hydroxybenzoate + H+ → 2-Octaprenylphenol + CO2 | cytoplasm | 4.1.1.- | - | -
OPHHX3: 2-Octaprenylphenol hydroxylase (anaerobic) | 2-Octaprenylphenol + 2 ATP + 3 H2O + NAD+ → 2-Octaprenyl-6-hydroxyphenol + 2 ADP + 3 H+ + NADH + 2 phosphate | cytoplasm | - | - | -
OHPHM: 2-octaprenyl-6-hydroxyphenol methylase | 2-Octaprenyl-6-hydroxyphenol + S-Adenosyl-L-methionine → 2-Octaprenyl-6-methoxyphenol + S-Adenosyl-L-homocysteine + H+ | cytoplasm | 2.1.1.222, 2.1.1.64 | - | -
OMPHHX3: 2-octaprenyl-6-methoxyphenol hydroxylase (anaerobic) | 2-Octaprenyl-6-methoxyphenol + 2 ATP + 3 H2O + NAD+ → 2-Octaprenyl-6-methoxy-1,4-benzoquinol + 2 ADP + 3 H+ + NADH + 2 phosphate | cytoplasm | 1.14.13.- | - | -
OMBZLM: 2-Octaprenyl-6-methoxy-benzoquinol methylase | 2-Octaprenyl-6-methoxy-1,4-benzoquinol + S-Adenosyl-L-methionine → 2-Octaprenyl-3-methyl-6-methoxy- 1,4-benzoquinol + S-Adenosyl-L-homocysteine + H+ | cytoplasm | 2.1.1.201 | - | -
OMMBLHX3: 2-Octaprenyl-3-methyl-6-methoxy-1,4-benzoquinol hydroxylase (anaerobic) | 2-Octaprenyl-3-methyl-6-methoxy- 1,4-benzoquinol + 2 ATP + 3 H2O + NAD+ → 2-Octaprenyl-3-methyl-5-hydroxy-6-methoxy-1,4-benzoquinol + 2 ADP + 3 H+ + NADH + 2 phosphate | cytoplasm | 1.14.13.- | - | -
DMQMT: 3-Dimethylubiquinonol 3-methyltransferase | 2-Octaprenyl-3-methyl-5-hydroxy-6-methoxy-1,4-benzoquinol + S-Adenosyl-L-methionine → S-Adenosyl-L-homocysteine + H+ + Ubiquinol-8 | cytoplasm | 2.1.1.64 | - | -
ICHORS: isochorismate synthase | chorismate ⇌ Isochorismate | cytoplasm | 5.4.99.6 | 1028805.3.702.peg | -
SEPHCHS: 2-succinyl-5-enolpyruvyl-6-hydroxy-3-cyclohexene-1-carboxylic-acid synthase | 2-Oxoglutarate + H+ + Isochorismate → 2-Succinyl-5-enolpyruvyl-6-hydroxy-3-cyclohexene-1-carboxylate + CO2 | cytoplasm | 2.2.1.9 | 1028805.3.703.peg | -
SHCHCS3: 2-succinyl-6-hydroxy-2,4-cyclohexadiene-1-carboxylate synthase | 2-Succinyl-5-enolpyruvyl-6-hydroxy-3-cyclohexene-1-carboxylate → 2-Succinyl-6-hydroxy-2,4-cyclohexadiene-1-carboxylate + Pyruvate | cytoplasm | 4.2.99.20 | 1028805.3.704.peg | -
SUCBZS: O-succinylbenzoate-CoA synthase | 2-Succinyl-6-hydroxy-2,4-cyclohexadiene-1-carboxylate → H2O + o-Succinylbenzoate | cytoplasm | 4.2.1.- | 1028805.3.1912.peg | -
SUCBZL: o-succinylbenzoate-CoA ligase | ATP + CoA + o-Succinylbenzoate → AMP + Diphosphate + O-Succinylbenzoyl-CoA | cytoplasm | 6.2.1.26 | 1028805.3.1705.peg | -
DHNAS: 1,4-dihydroxy-2-naphthoyl-CoA synthase | H+ + O-Succinylbenzoyl-CoA → 1,4-Dihydroxy-2-naphthoyl-CoA + H2O | cytoplasm | - | GGC_RS00365 | -
NPHS: naphthoate synthase | O-Succinylbenzoyl-CoA → CoA + 1,4-Dihydroxy-2-naphthoate | cytoplasm | 4.1.3.36 | 1028805.3.1913.peg | -
DHNAOT: 1,4-dihydroxy-2-naphthoate octaprenyltransferase | 1,4-Dihydroxy-2-naphthoate + all-trans-Octaprenyl diphosphate → 2-Demethylmenaquinone 8 + CO2 + H+ + Diphosphate | cytoplasm | - | 1028805.3.328.peg | -
AMMQT8: S-adenosylmethione:2-demthylmenaquinone methyltransferase (menaquinone 8) | 2-Demethylmenaquinone 8 + S-Adenosyl-L-methionine → S-Adenosyl-L-homocysteine + H+ + Menaquinone 8 | cytoplasm | - | GGC_RS05870 | -

Genes: GGC_RS05870, 1028805.3.328.peg, GGC_RS00365, 1028805.3.702.peg, 1028805.3.1913.peg, 1028805.3.703.peg, 1028805.3.704.peg, 1028805.3.1705.peg, 1028805.3.1912.peg